224914.11 (emmamglass/ProbioticsAndWomensHealth): Glycerophospholipid metabolism
Organism: Brucella melitensis bv. 1 str. 16M
21 reactions and 21 genes.
The model file names no subsystems; reactions are grouped by the subsystem or pathway that their identifiers have in BiGG, VMH, KEGG or MetaCyc, so a group may be only a fragment of its pathway.
The model names genes by KEGG entries, such as lbl:LBL_1850. These are probably homologs, not this organism's own genes.

1. Phsophatidyl-L-serine carboxy-lyase (rxn06090_c), EC 4.1.1.65
   H+ + ps_BS <=> CO2 + Phosphatidylethanolamine  (cytosol)
   Genes: lbl:LBL_1850 or bmel:DK63_1999

2. S-Adenosyl-L-methionine:phosphatidylethanolamine N-methyltransferase (rxn06091_c), EC 2.1.1.17
   Phosphatidylethanolamine + S-Adenosyl-L-methionine <=> Phosphatidyl-N-methylethanolamine + S-Adenosyl-homocysteine + H+  (cytosol)
   Genes: bcee:V568_102271 or bme:BMEI2000

3. S-Adenosyl-L-Methionine:Phosphatidyl-N-Dimethylethanolamine N-Methyltransferase (rxn32753_c), EC 2.1.1.71
   Phosphatidyl-N-dimethylethanolamine + S-Adenosyl-L-methionine <=> Lecithin + S-Adenosyl-homocysteine + H+  (cytosol)
   Genes: bcee:V568_102271 or bme:BMEI2000

4. Phosphatidyl-N-Methylethanolamine N-Methyltransferase (rxn33063_c), EC 2.1.1.71
   S-Adenosyl-L-methionine + Phosphatidyl-N-methylethanolamine <=> S-Adenosyl-homocysteine + H+ + Phosphatidyl-N-dimethylethanolamine  (cytosol)
   Genes: bcee:V568_102271 or bme:BMEI2000

5. CDP-diacylglycerol:choline O-phosphatidyltransferase (rxn06971_c), EC 2.7.8.24
   Choline + CDP-diacylglycerol <=> CMP + H+ + Lecithin  (cytosol)
   Genes: bmz:BM28_B0544

6. Phosphatidylcholine phosphatidohydrolase (rxn05963_c), EC 3.1.4.4
   H2O + Lecithin <=> H+ + Choline + 1,2-diacyl-sn-glycerol 3-phosphate  (cytosol)
   Genes: pve:UC34_13150

7. CTP:phosphatidate cytidyltransferase (rxn06043_c), EC 2.7.7.41
   CTP + 1,2-diacyl-sn-glycerol 3-phosphate <=> PPi + CDP-diacylglycerol  (cytosol)
   Genes: bmel:DK63_592 or spib:G8759_14440

8. Cdp-Diacylglycerol:Phosphatidylglycerol 3-Phosphatidyltransferase (rxn06081_c), EC 2.7.8.-
   Phosphatidylglycerol + CDP-diacylglycerol <=> Cardiolipin + CMP + H+  (cytosol)
   Genes: bmw:BMNI_I0694

9. cardiolipin synthase (rxn07267_c), EC 2.7.8.-
   2 Phosphatidylglycerol <=> Glycerol + Cardiolipin  (cytosol)
   Genes: xph:XppCFBP6546_13635 or bme:BMEII0239

10. Phosphatidylethanolamine phosphatidohydrolase (rxn06086_c), EC 3.1.4.4
   H2O + Phosphatidylethanolamine <=> H+ + Aminoethanol + 1,2-diacyl-sn-glycerol 3-phosphate  (cytosol)
   Genes: pve:UC34_13150

11. L-2-Lysophosphatidylethanolamine aldehydohydrolase (rxn02450_c), EC 3.1.1.5
   L-1-Lysophosphatidylethanolamine + H2O <=> Glycerophosphoethanolamine + Carboxylic acid + H+  (cytosol)
   Genes: dal:Dalk_2094 or aym:YM304_37040

12. 1-Acyl-sn-glycero-3-phosphoethanolamine aldehydohydrolase (rxn06375_c), EC 3.1.1.5
   L-2-Lysophosphatidylethanolamine + H2O <=> Carboxylic acid + H+ + Glycerophosphoethanolamine  (cytosol)
   Genes: dal:Dalk_2094 or aym:YM304_37040

13. 2-Lysophosphatidylcholine Acylhydrolase (rxn15666_c), EC 3.1.1.5
   2-Lysolecithin + H2O <=> Carboxylic acid + H+ + Glycerophosphocholine  (cytosol)
   Genes: dal:Dalk_2094 or aym:YM304_37040

14. 2-Acyl-sn-glycero-3-phosphocholine acylhydrolase (rxn15365_c), EC 3.1.1.5
   3-Lysolecithin + H2O <=> Glycerophosphocholine + H+ + Fatty acid  (cytosol)
   Genes: dal:Dalk_2094 or aym:YM304_37040

15. Sn-Glycero-3-Phosphocholine Glycerophosphohydrolase (rxn33398_c), EC 3.1.4.2, 3.1.4.46
   H2O + Glycerophosphocholine => Choline + H+ + Glycerol-3-phosphate  (cytosol)
   Genes: thef:E1B22_01485

16. RXN-6841 (rxn28327_c), EC 1.1.5.3, 1.1.99.5
   FAD + Glycerol-3-phosphate <=> Glycerone-phosphate + FADH2  (cytosol)
   Genes: bme:BMEI1749 or ccl:Clocl_3405 or azz:DEW08_18795

17. 1.1.1.8-RXN (rxn37873_c), EC 1.1.1.94
   NAD + Glycerol-3-phosphate <=> NADH + H+ + Glycerone-phosphate  (cytosol)
   Genes: bme:BMEI0174

18. Glycerol-3-Phosphate Dehydrogenase (Nad(P)+)-(Nadp) (rxn31786_c), EC 1.1.1.94
   NADP + Glycerol-3-phosphate <=> NADPH + H+ + Glycerone-phosphate  (cytosol)
   Genes: bme:BMEI0174

19. Glycerophosphodiester phosphodiesterase (Glycerophosphoethanolamine) (rxn29959_c), EC 3.1.4.2, 3.1.4.46
   H2O + Glycerophosphoethanolamine => Aminoethanol + H+ + Glycerol-3-phosphate  (cytosol)
   Genes: thef:E1B22_01485

20. Phosphatidylglycerophosphate phosphohydrolase (rxn06080_c), EC 3.1.3.27
   Phosphatidylglycerophosphate + H2O <=> Phosphate + Phosphatidylglycerol  (cytosol)
   Genes: bme:BMEII1103 or bme:BMEI1212

21. Ethanolamine-Phosphate Phosphate-Lyase (Deaminating; Acetaldehyde-Forming) (rxn00538_c), EC 4.2.3.2
   Phosphoethanolamine + H2O => Phosphate + NH3 + Acetaldehyde  (cytosol)
   Genes: thin:CRN91_00395